Path2Models BMID000000140560: Galactose metabolism
Organism: Geobacillus thermoleovorans CCB_US3_UF5
23 reactions and 21 genes.
The model assigns no subsystems; reactions are grouped by the KEGG pathway of their KEGG reaction, so a group may be only a fragment of its pathway. Arrows are two-way because the pipeline did not curate directions.

- alpha-D-glucose 6-phosphate(2-) <-> alpha-D-glucose 1-phosphate(2-) in the intracellular. alpha-D-Glucose 1-phosphate 1,6-phosphomutase (EC 5.4.2.10, 5.4.2.2, 5.4.2.5, 5.4.2.6, 5.4.2.8), encoded by GTCCBUS3UF5_4640 or GTCCBUS3UF5_6280 or MetaCyc_GJY8_691_MONOMER.
- H(+) + diphosphate(3-) + UDP-D-glucose(2-) <-> H(+) + UTP (3-) + alpha-D-glucose 1-phosphate(2-) in the intracellular. UTP:alpha-D-glucose-1-phosphate uridylyltransferase (EC 2.7.7.9), encoded by GTCCBUS3UF5_36800 or GTCCBUS3UF5_9110 or MetaCyc_GJY8_974_MONOMER or MetaCyc_GJY8_3760_MONOMER.
- alpha-D-galactose 1-phosphate(2-) + UDP-D-glucose(2-) <-> alpha-D-glucose 1-phosphate(2-) + UDP-alpha-D-galactose in the intracellular. UDP-glucose:alpha-D-galactose-1-phosphate uridylyltransferase (EC 2.7.7.12), encoded by GTCCBUS3UF5_24310 or MetaCyc_GJY8_2495_MONOMER.
- UDP-D-glucose(2-) <-> UDP-alpha-D-galactose in the intracellular. UDP-glucose 4-epimerase (EC 5.1.3.2), encoded by GTCCBUS3UF5_24320 or GTCCBUS3UF5_37200 or MetaCyc_GJY8_1058_MONOMER or MetaCyc_GJY8_2496_MONOMER or MetaCyc_GJY8_3800_MONOMER.
- H(+) + diphosphate(3-) + UDP-alpha-D-galactose <-> H(+) + UTP (3-) + alpha-D-galactose 1-phosphate(2-) in the intracellular. UTP:alpha-D-galactose-1-phosphate uridylyltransferase (EC 2.7.7.10), encoded by GTCCBUS3UF5_24310 or MetaCyc_GJY8_2495_MONOMER.
- H(+) + alpha-D-galactose 1-phosphate(2-) + ADP <-> ATP + D-galactopyranose in the intracellular. ATP:D-galactose 1-phosphotransferase (EC 2.7.1.6), encoded by GTCCBUS3UF5_24330.
- raffinose + D-galactopyranose <-> stachyose + H2O in the intracellular. R03634 (EC 3.2.1.22), encoded by GTCCBUS3UF5_24350.
- melibiose + D-galactopyranose <-> manninotriose + H2O in the intracellular. R05549 (EC 3.2.1.22), encoded by GTCCBUS3UF5_24350.
- H2O + raffinose <-> sucrose + D-galactopyranose in the intracellular. Raffinose galactohydrolase (EC 3.2.1.22), encoded by GTCCBUS3UF5_24350.
- H2O + 3-beta-D-galactosyl-sn-glycerol <-> alditol + D-galactopyranose in the intracellular. Galactosylglycerol galactohydrolase (EC 3.2.1.22), encoded by GTCCBUS3UF5_24350.
- H2O + Epimelibiose <-> D-mannopyranose + D-galactopyranose in the intracellular. Epimelibiose galactohydrolase (EC 3.2.1.22), encoded by GTCCBUS3UF5_24350.
- H2O + 1-O-β-D-glucopyranosyl-D-mannitol <-> D-glucitol + D-galactopyranose in the intracellular. Melibiitol galactohydrolase (EC 3.2.1.22), encoded by GTCCBUS3UF5_24350.
- H2O + alpha-D-galactosyl-(1->3)-1D-myo-inositol <-> myo-inositol + D-galactopyranose in the intracellular. 3-O-alpha-D-Galactosyl-1D-myo-inositol galactohydrolase (EC 3.2.1.22), encoded by GTCCBUS3UF5_24350.
- H2O + galactan <-> galactan + D-galactopyranose in the intracellular. Galactan galactohydrolase (EC 3.2.1.23), encoded by GTCCBUS3UF5_10420.
- melibiose + H2O <-> D-glucopyranose + D-galactopyranose in the intracellular. melibiose galactohydrolase (EC 3.2.1.20, 3.2.1.22), encoded by GTCCBUS3UF5_24350.
- sucrose + H2O <-> beta-D-fructofuranose + D-glucopyranose in the intracellular. sucrose glucohydrolase (EC 3.2.1.10, 3.2.1.20, 3.2.1.26, 3.2.1.48), encoded by GTCCBUS3UF5_6820.
- 2 H(+) + D-tagatose 1,6-bisphosphate + UDP <-> UTP (3-) + D-tagatofuranose 6-phosphate(2-) in the intracellular. UTP:D-Tagatose 6-phosphate 1-phosphotransferase (EC 2.7.1.11), encoded by GTCCBUS3UF5_30850.
- H(+) + D-tagatose 1,6-bisphosphate + ADP <-> ATP + D-tagatofuranose 6-phosphate(2-) in the intracellular. ATP:D-tagatose-6-phosphate 1-phosphotransferase (EC 2.7.1.11, 2.7.1.144, 2.7.1.145, 2.7.1.56), encoded by GTCCBUS3UF5_30850.
- 2 H(+) + D-tagatose 1,6-bisphosphate + CDP <-> CTP(3-) + D-tagatofuranose 6-phosphate(2-) in the intracellular. CTP:D-Tagatose 6-phosphate 1-phosphotransferase (EC 2.7.1.11), encoded by GTCCBUS3UF5_30850.
- 2 H(+) + D-tagatose 1,6-bisphosphate + IDP <-> ITP(3-) + D-tagatofuranose 6-phosphate(2-) in the intracellular. ITP:D-Tagatose 6-phosphate 1-phosphotransferase (EC 2.7.1.11), encoded by GTCCBUS3UF5_30850.
- H(+) + alpha-D-glucose 6-phosphate(2-) + ADP <-> ATP + alpha-D-glucose in the intracellular. ATP:alpha-D-glucose 6-phosphotransferase (EC 2.7.1.1, 2.7.1.2), encoded by GTCCBUS3UF5_27560.
- H2O + alpha-D-glucose 6-phosphate(2-) <-> phosphate + alpha-D-glucose in the intracellular. alpha-D-Glucose 6-phosphate phosphohydrolase (EC 3.1.3.9), encoded by GTCCBUS3UF5_27560.
- H2O + N-acetyl-D-galactosamine 6-phosphate <-> acetate + D-galactosamine 6-phosphate in the intracellular. N-acetyl-D-galactosamine 6-phosphate amidohydrolase (EC 3.5.1.25), encoded by MetaCyc_GJY8_2628_MONOMER.

Genes: GTCCBUS3UF5_4640, GTCCBUS3UF5_6280, MetaCyc_GJY8_691_MONOMER, GTCCBUS3UF5_27560, GTCCBUS3UF5_36800, GTCCBUS3UF5_9110, MetaCyc_GJY8_974_MONOMER, MetaCyc_GJY8_3760_MONOMER, GTCCBUS3UF5_24350, GTCCBUS3UF5_30850, GTCCBUS3UF5_6820, GTCCBUS3UF5_24320, GTCCBUS3UF5_37200, MetaCyc_GJY8_1058_MONOMER, MetaCyc_GJY8_2496_MONOMER, MetaCyc_GJY8_3800_MONOMER, GTCCBUS3UF5_24310, MetaCyc_GJY8_2495_MONOMER, GTCCBUS3UF5_24330, GTCCBUS3UF5_10420, MetaCyc_GJY8_2628_MONOMER